BOFsensitivity_PA (jdtibochab/sensitivityAnalysis): Ubiquinone and other terpenoid-quinone biosynthesis
Organism: an organism or community that the file does not name
25 reactions and 16 genes.

- chorismate ⇌ Isochorismate in the chloroplast. isochorismate synthase (EC 5.4.4.2), encoded by GL433836.1.246.
- 2-Oxoglutarate + H+ + Isochorismate → CO2 + 2-Succinyl-5-enolpyruvyl-6-hydroxy-3-cyclohexene-1-carboxylate in the chloroplast. 2-Succinyl-5-enolpyruvyl-6-hydroxy-3-cyclohexene-1-carboxylate synthase (EC 2.2.1.9), encoded by GL433836.1.246.
- 2-Succinyl-5-enolpyruvyl-6-hydroxy-3-cyclohexene-1-carboxylate → Pyruvate + (1R,6R)-2-Succinyl-6-hydroxy-2,4-cyclohexadiene-1-carboxylate in the chloroplast. 2-succinyl-6-hydroxy-2,4-cyclohexadiene-1-carboxylate synthase (EC 4.2.99.20), encoded by GL433836.1.246.
- (1R,6R)-2-Succinyl-6-hydroxy-2,4-cyclohexadiene-1-carboxylate → H2O + o-Succinylbenzoate in the chloroplast. 2-succinyl-6-hydroxy-2,4-cyclohexadiene-1-carboxylate synthase (EC 4.2.1.113), encoded by GL433836.1.246.
- ATP + Coenzyme A + o-Succinylbenzoate → AMP + H+ + Diphosphate + O-Succinylbenzoyl-CoA in the chloroplast. o-succinylbenzoate-CoA ligase (EC 6.2.1.26), encoded by maker_Scaffold_89-snap-gene-0.168.
- O-Succinylbenzoyl-CoA → Coenzyme A + 1,4-Dihydroxy-2-naphthoate in the chloroplast. naphthoate synthase (EC 4.1.3.36, 3.1.2.28), encoded by GL433858.1.123.
- 1,4-Dihydroxy-2-naphthoate + all-trans-Octaprenyl diphosphate → CO2 + Diphosphate + 2-Demethylmenaquinol 8 in the chloroplast. 1,4-dihydroxy-2-naphthoate octaprenyltransferase (EC 2.5.1.74), encoded by maker_Scaffold_810-augustus-gene-0.28.
- S-Adenosyl-L-methionine + 2-Demethylmenaquinol 8 → S-Adenosyl-L-homocysteine + H+ + Menaquinol 8 in the chloroplast. S-adenosylmethione:2-demthylmenaquinole methyltransferase (menaquinone 8) (EC 2.1.1.163), encoded by maker_Scaffold_526-augustus-gene-0.52.
- Homogentisate + all-trans-Nonaprenyl diphosphate → CO2 + Diphosphate + 2-Methyl-6-solanyl-1,4-benzoquinol in the chloroplast. homogentisate solanesyltransferase (EC 2.5.1.117), encoded by augustus_masked_Scaffold_329-abinit-gene-0.20.
- S-Adenosyl-L-methionine + 2-Methyl-6-solanyl-1,4-benzoquinol → S-Adenosyl-L-homocysteine + H+ + Plastoquinol-9 in the chloroplast. MSBQ methyltransferase (EC 2.1.1.295), encoded by maker_Scaffold_3072-augustus-gene-0.8.
- Geranylgeranyl diphosphate + Homogentisate → CO2 + Diphosphate + 6-Geranylgeranyl-2-methylbenzene-1,4-diol in the chloroplast. homogentisate geranylgeranyltransferase (EC 2.5.1.116), encoded by genemark_Scaffold_30-abinit-gene-0.13.
- S-Adenosyl-L-methionine + 6-Geranylgeranyl-2-methylbenzene-1,4-diol → S-Adenosyl-L-homocysteine + H+ + 6-Geranylgeranyl-2,3-dimethylbenzene-1,4-diol in the chloroplast. 6-geranylgeranyl-2-methylbenzene-1,4-diol methyltransferase (EC 2.1.1.295), encoded by maker_Scaffold_3072-augustus-gene-0.8.
- 6-Geranylgeranyl-2,3-dimethylbenzene-1,4-diol → gamma-Tocotrienol in the chloroplast. tocotrienol cyclase (gamma) (EC 5.5.1.24), encoded by genemark_Scaffold_1711-abinit-gene-0.7.
- S-Adenosyl-L-methionine + gamma-Tocotrienol → S-Adenosyl-L-homocysteine + H+ + alpha-Tocotrienol in the chloroplast. tocotrienol methyltransferase (gamma) (EC 2.1.1.95), encoded by maker_Scaffold_635-augustus-gene-0.169.
- 6-Geranylgeranyl-2-methylbenzene-1,4-diol → delta-Tocotrienol in the chloroplast. tocotrienol cyclase (delta) (EC 5.5.1.24), encoded by genemark_Scaffold_1711-abinit-gene-0.7.
- S-Adenosyl-L-methionine + delta-Tocotrienol → S-Adenosyl-L-homocysteine + H+ + beta-Tocotrienol in the chloroplast. tocotrienol methyltransferase (delta) (EC 2.1.1.95), encoded by maker_Scaffold_635-augustus-gene-0.169.
- chorismate → Pyruvate + 4-Hydroxybenzoate in the chloroplast. chorismate pyruvate lyase (EC 4.1.3.40), encoded by maker_Scaffold_149-augustus-gene-0.134.
- all-trans-Octaprenyl diphosphate + 4-Hydroxybenzoate → H+ + Diphosphate + 3-Octaprenyl-4-hydroxybenzoate in the chloroplast. hydroxybenzoate octaprenyltransferase (EC 2.5.1.39), encoded by maker_Scaffold_593-snap-gene-0.109.
- O2 + 2 3-Octaprenyl-4-hydroxybenzoate → 2 3-Octaprenyl-4,5-dihydroxybenzoate in the chloroplast. octaprenyldihydroxybenzoate synthesis, no gene assigned.
- S-Adenosyl-L-methionine + 3-Octaprenyl-4,5-dihydroxybenzoate → S-Adenosyl-L-homocysteine + H+ + 3-Octaprenyl-4-hydroxy-5-methoxybenzoate in the chloroplast. octaprenyldihydroxybenzoate methyltransferase (EC 2.1.1.114), encoded by genemark_Scaffold_1298-abinit-gene-0.10.
- H+ + 3-Octaprenyl-4-hydroxy-5-methoxybenzoate → CO2 + 2-Octaprenyl-6-methoxyphenol in the chloroplast. octaprenylhydroxymethoxybenzoate carboxy-lyase (EC 4.1.1.-), no gene assigned.
- 0.5 O2 + 2-Octaprenyl-6-methoxyphenol → 2-Octaprenyl-6-methoxy-1,4-benzoquinol in the chloroplast. 2-octaprenyl-6-methoxyphenol hydroxylase (EC 1.14.13.-), encoded by maker_Scaffold_11-snap-gene-0.47.
- S-Adenosyl-L-methionine + 2-Octaprenyl-6-methoxy-1,4-benzoquinol → S-Adenosyl-L-homocysteine + H+ + 2-Octaprenyl-3-methyl-6-methoxy- 1,4-benzoquinol in the chloroplast. 2-octaprenyl-6-methoxy-benzoquinol methylase (EC 2.1.1.201), encoded by maker_Scaffold_1482-snap-gene-0.15.
- H+ + Nicotinamide adenine dinucleotide phosphate - reduced + O2 + 2-Octaprenyl-3-methyl-6-methoxy- 1,4-benzoquinol → H2O + Nicotinamide adenine dinucleotide phosphate + 2-Octaprenyl-3-methyl-5-hydroxy-6-methoxy-1,4-benzoquinol in the chloroplast. 2-octaprenyl-3-methyl-6-methoxy-1,4-benzoquinol hydroxylase (EC 1.14.13.-), encoded by genemark_Scaffold_1790-abinit-gene-0.3.
- S-Adenosyl-L-methionine + 2-Octaprenyl-3-methyl-5-hydroxy-6-methoxy-1,4-benzoquinol → S-Adenosyl-L-homocysteine + H+ + Ubiquinol-8 in the chloroplast. 3-dimethylubiquinonol 3-methyltransferase (EC 2.1.1.64), encoded by genemark_Scaffold_1298-abinit-gene-0.10.

Genes: GL433836.1.246, maker_Scaffold_89-snap-gene-0.168, GL433858.1.123, maker_Scaffold_810-augustus-gene-0.28, maker_Scaffold_526-augustus-gene-0.52, augustus_masked_Scaffold_329-abinit-gene-0.20, maker_Scaffold_3072-augustus-gene-0.8, genemark_Scaffold_30-abinit-gene-0.13, genemark_Scaffold_1711-abinit-gene-0.7, maker_Scaffold_635-augustus-gene-0.169, maker_Scaffold_149-augustus-gene-0.134, maker_Scaffold_593-snap-gene-0.109, genemark_Scaffold_1298-abinit-gene-0.10, maker_Scaffold_11-snap-gene-0.47, maker_Scaffold_1482-snap-gene-0.15, genemark_Scaffold_1790-abinit-gene-0.3